caffeoylglucarate biosynthesis in an organism or community that the file does not name
Subsystem of 380_genome (pavan-kumar-s/community_modelling), a genome-scale metabolic model of an organism or community that the file does not name. It holds 6 reactions and 2 genes.

1. 4-Coumarate:CoA ligase (AMP-forming) (rxn01182_c0), EC 6.2.1.12
   ATP + CoA + 4-Coumarate → PPi + H+ + AMP + 4-Coumaroyl-CoA  (cytosol)
   Genes: NODE_5_125105_123012

2. Caffeate:CoA ligase (AMP-forming) (rxn01427_c0), EC 6.2.1.12
   ATP + CoA + Caffeate → PPi + H+ + AMP + Caffeoyl-CoA  (cytosol)
   Genes: NODE_5_125105_123012

3. Ferulate:CoA ligase (AMP-forming) (rxn01571_c0), EC 6.2.1.34
   ATP + CoA + Ferulate → PPi + H+ + AMP + Feruloyl-CoA  (cytosol)
   Genes: NODE_5_125102_123012

4. Sinapate:CoA ligase (AMP-forming) (rxn01590_c0), EC 6.2.1.12
   ATP + CoA + Sinapate → PPi + H+ + AMP + Sinapoyl-CoA  (cytosol)
   Genes: NODE_5_125105_123012

5. trans-Cinnamate:CoA ligase (AMP-forming) (rxn01613_c0), EC 6.2.1.12
   ATP + CoA + (E)-Cinnamate → PPi + H+ + AMP + Cinnamoyl-CoA  (cytosol)
   Genes: NODE_5_125105_123012

6. 4-coumarate:CoA ligase (AMP-forming) (rxn04437_c0), EC 6.2.1.12
   ATP + CoA + 5-Hydroxyferulate → PPi + AMP + 5-Hydroxyferuloyl-CoA  (cytosol)
   Genes: NODE_5_125105_123012